Stanieria-Cyanosphaera (paromita98/RECONSTRUCTION-OF-GENOME-SCALE-METABOLIC-MODEL): glutaminyl-tRNAgln biosynthesis via transamidation
Organism: Stanieria cyanosphaera
3 reactions and 3 genes.

1. L-Glutamine amidohydrolase, EC 3.5.1.38, 3.5.1.2
   H2O + L-Glutamine -> NH3 + L-Glutamate  (cytosol)
   Genes: NC_019748_1_2334683_2334000 and NC_019748_1_3647630_3648247

2. L-Glutamate:tRNA(Glu) ligase (AMP-forming), EC 6.1.1.17
   ATP + L-Glutamate + tRNA-Glu -> PPi + H+ + AMP + L-Glutamyl-tRNA-Glu  (cytosol)
   Genes: NC_019748_1_935590_934232

3. D-Glutamine amidohydrolase, EC 3.5.1.38, 3.5.1.2
   H2O + D-Glutamine -> NH3 + D-Glutamate  (cytosol)
   Genes: NC_019748_1_2334683_2334000 and NC_019748_1_3647630_3648247